Corynebacterium_ureicelerivorans (opencobra/cobratoolbox): Exchange/demand reaction
Organism: Corynebacterium ureicelerivorans
146 reactions and 104 genes.

reaction | equation | compartment | EC | gene rule | PMID
DM_atp_c_: DM atp(c) | H2O + ATP → H+ + ADP + phosphate | cytosol | - | - | -
dreplication: DNA replication | → DNA replication | cytosol | - | g.244935.CDS.1135 and unknown gene and g.244935.CDS.1542 and unknown gene and g.244935.CDS.1646 and g.244935.CDS.1316 and unknown genes and g.244935.CDS.888 and g.244935.CDS.1917 and (g.244935.CDS.870 or g.244935.CDS.1859) and g.244935.CDS.1295 and g.244935.CDS.682 and g.244935.CDS.553 and g.244935.CDS.1202 and g.244935.CDS.507 and (g.244935.CDS.1019 or g.244935.CDS.617) and g.244935.CDS.817 and unknown gene and g.244935.CDS.63 and g.244935.CDS.125 and (g.244935.CDS.2202 or g.244935.CDS.57 or g.244935.CDS.1815 or g.244935.CDS.395 or g.244935.CDS.2153) and unknown gene | -
pbiosynthesis: Protein biosynthesis | → Protein biosynthesis | cytosol | - | g.244935.CDS.883 and g.244935.CDS.1879 and g.244935.CDS.22 and unknown gene and g.244935.CDS.1987 and g.244935.CDS.488 and g.244935.CDS.1364 and g.244935.CDS.994 and g.244935.CDS.1392 and g.244935.CDS.386 and g.244935.CDS.546 and g.244935.CDS.1486 and g.244935.CDS.868 and unknown gene and g.244935.CDS.42 and g.244935.CDS.628 and g.244935.CDS.406 and g.244935.CDS.204 and g.244935.CDS.265 and g.244935.CDS.60 and g.244935.CDS.1131 and g.244935.CDS.127 and g.244935.CDS.120 and g.244935.CDS.332 and g.244935.CDS.155 and unknown gene and g.244935.CDS.191 and g.244935.CDS.869 and g.244935.CDS.2040 and g.244935.CDS.2166 and g.244935.CDS.1836 and g.244935.CDS.859 and g.244935.CDS.1877 and g.244935.CDS.2051 and g.244935.CDS.378 and g.244935.CDS.322 and g.244935.CDS.494 and g.244935.CDS.1107 and g.244935.CDS.78 and g.244935.CDS.2188 and g.244935.CDS.68 and g.244935.CDS.1030 and g.244935.CDS.664 and g.244935.CDS.1017 and g.244935.CDS.991 and g.244935.CDS.1208 and g.244935.CDS.1787 and g.244935.CDS.627 and g.244935.CDS.1257 and unknown gene and g.244935.CDS.1320 and g.244935.CDS.359 and g.244935.CDS.1759 and g.244935.CDS.1187 and g.244935.CDS.1893 and g.244935.CDS.1457 and g.244935.CDS.336 and g.244935.CDS.1672 and g.244935.CDS.498 and g.244935.CDS.31 and unknown gene and g.244935.CDS.1281 and g.244935.CDS.136 and g.244935.CDS.167 and g.244935.CDS.680 and g.244935.CDS.1627 and g.244935.CDS.1318 and g.244935.CDS.1797 and g.244935.CDS.400 and g.244935.CDS.266 and g.244935.CDS.86 and g.244935.CDS.43 and g.244935.CDS.1004 and g.244935.CDS.1612 and g.244935.CDS.1801 and g.244935.CDS.2126 and g.244935.CDS.555 | -
rtranscription: RNA transcription | → RNA transcription | cytosol | - | g.244935.CDS.2222 and g.244935.CDS.1168 and g.244935.CDS.1098 and unknown gene and g.244935.CDS.644 and g.244935.CDS.268 and g.244935.CDS.1498 and unknown gene and g.244935.CDS.504 and unknown genes and g.244935.CDS.1450 and g.244935.CDS.2192 | -
Boundary reactions, cytosol, leaves the system: 5-Methylthio-D-ribose; L-homocysteine.
Boundary reactions, cytosol, both ways: 4,5-dihydroxy-2,3-pentanedione; Produced biomass.
Boundary reactions, extracellular space, both ways: 1,2-Diacyl-sn-glycerol (dioctadecanoyl, n-C18:0); meso-2,6-Diaminoheptanedioate; 2-Demethylmenaquinone 8; 2-Oxobutanoate; L-dopa; 4-Aminobenzoate; 4-hydroxybenzoate; 5-hydroxy-L-tryptophan; Citrate-Mg; acetate; N-acetyl-D-glucosamine; (R)-Acetoin; Adenosylcobalamin; L-alanine; L-alanyl-L-aspartate; L-alanyl-L-glutamine; L-alanyl-L-glutamate; L-alanylglycine; L-alanyl-L-histidine; L-alanyl-L-leucine; L-alanyl-L-threonine; AMP; Arbutin; L-argininium(1+); L-asparagine; arsenite; arsenate; L-aspartate(1-); Biotin; calcium(2+); Cob(I)alamin; Cob(II)alamin; Cadmium; L-cysteinylglycine; Choline; Citrate; Chloride; carbon dioxide; Co2+; cytosine; Cu2+; L-cysteine; Cytidine; 2-deoxyadenosine; dopaminium(1+); Fe2+; Fe3+; Formate; D-Fructose; galactitol; D-Glucosamine; glycolaldehyde; D-glucose; L-glutamine; L-glutamate(1-); Glycine; Glycyl-L-asparagine; Glycyl-L-aspartate; Glycerol; Glycerol 3-phosphate; Gly-Cys; Glycyl-L-glutamine; Glycyl-L-glutamate; Glycylleucine; Glycyl-L-methionine; Glycylphenylalanine; Glycylproline; Glycyl-L-tyrosine; Reduced glutathione; Guanine; proton; Water; Hydrogen sulfide; Hg2+; L-histidine; histamium; Hypoxanthine; L-isoleucine; indole-3-acetate; Inosine; potassium; (S)-lactate; L-leucine; L-lysinium(1+); Maltose; D-Mannose; D-Methionine; L-methionine; L-methionyl-L-alanine; L-methionine-R-sulfoxide; L-Methionine Sulfoxide; magnesium; Mn2+; D-Mannitol; Menaquinone 8; Sodium; Nicotinate; Nicotinamide; Ammonium; O2; octadecanoate (n-C18:0); Ornithine; Lead; L-phenylalanine; Protoheme; hydrogenphosphate; propionate; Diphosphate; L-proline; Pyridoxamine; Pyridoxal; Pyridoxine; Ubiquinone-8; D-ribose; Salicin; D-glucitol; L-serine; Siroheme; sulfate; Spermidine; serotonin(1+); Succinate; Sucrose; Thiamin; L-threonine; Thymidine; Trehalose; L-tryptophan; tryptaminium; tetradecanoate (n-C14:0); tyraminium; L-tyrosine; uracil; Urea; Uridine; L-valine; aldehydo-D-xylose; Zinc.

Genes: g.244935.CDS.1135, g.244935.CDS.1542, g.244935.CDS.1646, g.244935.CDS.1316, g.244935.CDS.888, g.244935.CDS.1917, g.244935.CDS.870, g.244935.CDS.1859, g.244935.CDS.1295, g.244935.CDS.682, g.244935.CDS.553, g.244935.CDS.1202, g.244935.CDS.507, g.244935.CDS.1019, g.244935.CDS.617, g.244935.CDS.817, g.244935.CDS.63, g.244935.CDS.125, g.244935.CDS.2202, g.244935.CDS.57, g.244935.CDS.1815, g.244935.CDS.395, g.244935.CDS.2153, g.244935.CDS.883, g.244935.CDS.1879, g.244935.CDS.22, g.244935.CDS.1987, g.244935.CDS.488, g.244935.CDS.1364, g.244935.CDS.994, g.244935.CDS.1392, g.244935.CDS.386, g.244935.CDS.546, g.244935.CDS.1486, g.244935.CDS.868, g.244935.CDS.42, g.244935.CDS.628, g.244935.CDS.406, g.244935.CDS.204, g.244935.CDS.265, g.244935.CDS.60, g.244935.CDS.1131, g.244935.CDS.127, g.244935.CDS.120, g.244935.CDS.332, g.244935.CDS.155, g.244935.CDS.191, g.244935.CDS.869, g.244935.CDS.2040, g.244935.CDS.2166, g.244935.CDS.1836, g.244935.CDS.859, g.244935.CDS.1877, g.244935.CDS.2051, g.244935.CDS.378, g.244935.CDS.322, g.244935.CDS.494, g.244935.CDS.1107, g.244935.CDS.78, g.244935.CDS.2188, g.244935.CDS.68, g.244935.CDS.1030, g.244935.CDS.664, g.244935.CDS.1017, g.244935.CDS.991, g.244935.CDS.1208, g.244935.CDS.1787, g.244935.CDS.627, g.244935.CDS.1257, g.244935.CDS.1320, g.244935.CDS.359, g.244935.CDS.1759, g.244935.CDS.1187, g.244935.CDS.1893, g.244935.CDS.1457, g.244935.CDS.336, g.244935.CDS.1672, g.244935.CDS.498, g.244935.CDS.31, g.244935.CDS.1281, g.244935.CDS.136, g.244935.CDS.167, g.244935.CDS.680, g.244935.CDS.1627, g.244935.CDS.1318, g.244935.CDS.1797, g.244935.CDS.400, g.244935.CDS.266, g.244935.CDS.86, g.244935.CDS.43, g.244935.CDS.1004, g.244935.CDS.1612, g.244935.CDS.1801, g.244935.CDS.2126, g.244935.CDS.555, g.244935.CDS.2222, g.244935.CDS.1168, g.244935.CDS.1098, g.244935.CDS.644, g.244935.CDS.268, g.244935.CDS.1498, g.244935.CDS.504, g.244935.CDS.1450, g.244935.CDS.2192